One subsystem of Lactobacillus fermentum strain 90 TC-4 (Tjmoutinho/Lactobacillus), a genome-scale metabolic model of Limosilactobacillus fermentum: 11 reactions and 15 genes.
The model file names no subsystems; reactions are grouped by the subsystem or pathway that their identifiers have in BiGG, VMH, KEGG or MetaCyc, so a group may be only a fragment of its pathway.

1. Succinate-semialdehyde:NADP+ oxidoreductase, EC 1.2.1.16, 1.2.1.79
   H2O + NADP + 4-Oxobutanoate → NADPH + Succinate + 2 H+  (cytosol)
   Genes: 1613__SBML_DOT*SBML_DOT__peg_._967

2. N-Acetyl-L-aspartate amidohydrolase, EC 3.5.1.15
   H2O + N-Acetyl-L-aspartate ⇌ Acetate + L-Aspartate  (cytosol)
   Genes: 1613__SBML_DOT*SBML_DOT__peg_._1416 or 1613__SBML_DOT*SBML_DOT__peg_._996

3. L-aspartate:L-glutamine amido-ligase (AMP-forming), EC 6.3.5.4
   H2O + ATP + L-Aspartate + L-Glutamine → PPi + AMP + L-Glutamate + 2 H+ + L-Asparagine  (cytosol)
   Genes: 1613__SBML_DOT*SBML_DOT__peg_._88

4. L-Glutamate:ammonia ligase (ADP-forming), EC 6.3.1.2
   ATP + NH3 + L-Glutamate → ADP + Phosphate + L-Glutamine + H+  (cytosol)
   Genes: 1613__SBML_DOT*SBML_DOT__peg_._170

5. L-Glutamate:NADP+ oxidoreductase (deaminating), EC 1.4.1.3, 1.4.1.4
   H2O + NADP + L-Glutamate ⇌ NADPH + NH3 + 2-Oxoglutarate + H+  (cytosol)
   Genes: 1613__SBML_DOT*SBML_DOT__peg_._534

6. L-Aspartate:2-oxoglutarate aminotransferase, EC 2.6.1.1
   2-Oxoglutarate + L-Aspartate ⇌ L-Glutamate + Oxaloacetate  (cytosol)
   Genes: 1613__SBML_DOT*SBML_DOT__peg_._1340 or 1613__SBML_DOT*SBML_DOT__peg_._1633 or 1613__SBML_DOT*SBML_DOT__peg_._1634 or 1613__SBML_DOT*SBML_DOT__peg_._1884 or 1613__SBML_DOT*SBML_DOT__peg_._893

7. L-Aspartate:ammonia ligase (AMP-forming), EC 6.3.1.1, 6.3.5.4
   ATP + NH3 + L-Aspartate → PPi + AMP + 2 H+ + L-Asparagine  (cytosol)
   Genes: 1613__SBML_DOT*SBML_DOT__peg_._284

8. L-Citrulline:L-aspartate ligase (AMP-forming), EC 6.3.4.5
   ATP + L-Aspartate + Citrulline ⇌ PPi + AMP + 2 H+ + L-Argininosuccinate  (cytosol)
   Genes: 1613__SBML_DOT*SBML_DOT__peg_._1686

9. 2-(Nomega-L-arginino)succinate arginine-lyase (fumarate-forming), EC 4.3.2.1
   L-Argininosuccinate ⇌ L-Arginine + Fumarate  (cytosol)
   Genes: 1613__SBML_DOT*SBML_DOT__peg_._1687

10. Succinate-semialdehyde:NAD+ oxidoreductase, EC 1.2.1.16, 1.2.1.24
   H2O + NAD + 4-Oxobutanoate → NADH + Succinate + 2 H+  (cytosol)
   Genes: 1613__SBML_DOT*SBML_DOT__peg_._967

11. Carbon-dioxide:ammonia ligase (ADP-forming,carbamate-phosphorylating), EC 6.3.4.16, 6.3.4.16-
   H2O + 2 ATP + CO2 + NH3 ⇌ 2 ADP + Phosphate + 3 H+ + Carbamoylphosphate  (cytosol)
   Genes: 1613__SBML_DOT*SBML_DOT__peg_._720

Genes: 1613__SBML_DOT*SBML_DOT__peg_._967, 1613__SBML_DOT*SBML_DOT__peg_._88, 1613__SBML_DOT*SBML_DOT__peg_._1687, 1613__SBML_DOT*SBML_DOT__peg_._1416, 1613__SBML_DOT*SBML_DOT__peg_._996, 1613__SBML_DOT*SBML_DOT__peg_._284, 1613__SBML_DOT*SBML_DOT__peg_._170, 1613__SBML_DOT*SBML_DOT__peg_._720, 1613__SBML_DOT*SBML_DOT__peg_._534, 1613__SBML_DOT*SBML_DOT__peg_._1340, 1613__SBML_DOT*SBML_DOT__peg_._1633, 1613__SBML_DOT*SBML_DOT__peg_._1634, 1613__SBML_DOT*SBML_DOT__peg_._1884, 1613__SBML_DOT*SBML_DOT__peg_._893, 1613__SBML_DOT*SBML_DOT__peg_._1686

Subsystem: Alanine, aspartate and glutamate metabolism